One subsystem of 1263761.3 (emmamglass/PATHGENN), a genome-scale metabolic model of Mycoplasmoides pneumoniae 39443: 3 reactions and 3 genes.
The model file names no subsystems; reactions are grouped by the subsystem or pathway that their identifiers have in BiGG, VMH, KEGG or MetaCyc, so a group may be only a fragment of its pathway.
Identifiers like psuu:Psuf_007680 are KEGG genes, often of other species, which seem to stand in for this genome's matching genes.

1. Thiamin Diphosphate Phosphohydrolase, EC 3.6.1.15
   H2O + TPP <=> Phosphate + H+ + Thiamine phosphate  (cytosol)
   Genes: psuu:Psuf_007680 or mpn:MPN249

2. ATP:thiamine phosphotransferase, EC 2.7.1.89
   Thiamine phosphate + ADP => Thiamin + ATP  (cytosol)
   Genes: mict:FIU95_11690

3. Rxnqt-4191.D, EC 3.1.3.-, 3.1.3.100, 3.1.3.2
   H2O + Thiamine phosphate => Phosphate + H+ + Thiamin  (cytosol)
   Genes: psuu:Psuf_007680 or mpn:MPN249

Subsystem: Thiamine metabolism